664662.50 (emmamglass/Bacterial_Pathogens_GENRE_Database): Aminoacyl-tRNA biosynthesis
Organism: Borreliella bavariensis
21 reactions and 23 genes.
The model file names no subsystems; reactions are grouped by the subsystem or pathway that their identifiers have in BiGG, VMH, KEGG or MetaCyc, so a group may be only a fragment of its pathway.
Gene identifiers with a prefix, such as bga:BG0858, appear to be sequence matches in KEGG and can belong to other species.

1. Isoleucyl-tRNA synthetase, EC 6.1.1.5
   ATP + L-Isoleucine + tRNA(Ile) ⇌ AMP + L-Isoleucyl-tRNA(Ile) + PPi + H+  (cytosol)
   Genes: bga:BG0858 or gxl:H845_2502

2. L-Tryptophan -tRNA(Trp) ligase (AMP-forming), EC 6.1.1.2
   L-Tryptophan + tRNA(Trp) + ATP ⇌ L-Tryptophanyl-tRNA(Trp) + PPi + AMP + H+  (cytosol)
   Genes: bga:BG0005

3. L-Methionine:tRNAMet ligase (AMP-forming), EC 6.1.1.10
   L-Methionine + tRNA(Met) + ATP ⇌ PPi + AMP + H+ + L-Methionyl-tRNA  (cytosol)
   Genes: bga:BG0600

4. Alanine---Trna Ligase, EC 6.1.1.7
   tRNA(Ala) + ATP + L-Alanine ⇌ L-Alanyl-tRNA + PPi + AMP + H+  (cytosol)
   Genes: bga:BG0223

5. Arginyl-tRNA synthetase, EC 6.1.1.19
   L-Arginine + tRNA(Arg) + ATP ⇌ L-Arginyl-tRNA + PPi + AMP + H+  (cytosol)
   Genes: bga:BG0607

6. L-Serine:tRNA(Ser) ligase (AMP-forming), EC 6.1.1.11
   tRNA(Ser) + ATP + L-Serine ⇌ L-Seryl-tRNA(Ser) + PPi + AMP + 2 H+  (cytosol)
   Genes: bga:BG0229

7. L-Threonine:tRNA(Thr) ligase (AMP-forming), EC 6.1.1.3
   L-Threonine + tRNA(Thr) + ATP ⇌ L-Threonyl-tRNA(Thr) + PPi + AMP + 2 H+  (cytosol)
   Genes: bga:BG0742

8. L-Cysteine:tRNA(Cys) ligase (AMP-forming), EC 6.1.1.16
   tRNA(Cys) + L-Cysteine + ATP ⇌ L-Cysteinyl-tRNA(Cys) + PPi + AMP + H+  (cytosol)
   Genes: bga:BG0612

9. Aspartyl-tRNA synthetase, EC 6.1.1.12, 6.1.1.23
   tRNA(Asp) + ATP + L-Aspartate ⇌ L-Aspartyl-tRNA(Asp) + PPi + AMP + H+  (cytosol)
   Genes: bga:BG0454

10. L-Valine:tRNAVal ligase (AMP-forming), EC 6.1.1.9
   L-Valine + tRNA(Val) + ATP ⇌ L-Valyl-tRNA(Val) + PPi + AMP + H+  (cytosol)
   Genes: bga:BG0759

11. L-Phenylalanine:tRNA(Ala) ligase (AMP-forming), EC 6.1.1.20
   L-Phenylalanine + tRNA(Phe) + ATP ⇌ L-Phenylalanyl-tRNA(Phe) + PPi + AMP + H+  (cytosol)
   Genes: bga:BG0525 or bga:BG0524

12. L-Tyrosine:tRNA(Tyr) ligase (AMP-forming), EC 6.1.1.1
   L-Tyrosine + tRNA(Tyr) + ATP ⇌ L-Tyrosyl-tRNA(Tyr) + PPi + AMP + H+  (cytosol)
   Genes: bga:BG0369

13. Asparaginyl-Trna Synthetase, Miotchondrial, EC 6.1.1.22
   tRNA(Asn) + ATP + L-Asparagine ⇌ PPi + AMP + H+ + Asn-tRNA(Asn)  (cytosol)
   Genes: bga:BG0102

14. Asp-tRNA(Asn):L-glutamine amido-ligase (ADP-forming), EC 6.3.5.6
   Asn-tRNA(Asn) + ADP + Phosphate + L-Glutamate + 2 H+ ⇌ Asp-tRNA(Asn) + H2O + ATP + L-Glutamine  (cytosol)
   Genes: bga:BG0343 or bga:BG0342 or bga:BG0344

15. Glu-Trna(Gln):L-Glutamine Amido-Ligase(Adp-Forming), EC 6.3.5.7
   Glu-tRNA(Gln) + H2O + ATP + L-Glutamine ⇌ Gln-tRNA(Gln) + ADP + Phosphate + L-Glutamate + H+  (cytosol)
   Genes: bga:BG0343 or bga:BG0342 or bga:BG0344

16. L-Glutamate:tRNA(Gln) ligase (AMP-forming), EC 6.1.1.24
   tRNA(Gln) + ATP + L-Glutamate ⇌ Glu-tRNA(Gln) + PPi + AMP  (cytosol)

17. L-Proline:tRNA(Pro) ligase (AMP-forming), EC 6.1.1.15
   tRNA(Pro) + L-Proline + ATP ⇌ L-Prolyl-tRNA(Pro) + PPi + AMP + 2 H+  (cytosol)
   Genes: bga:BG0405

18. L-Lysine:tRNALys ligase (AMP-forming), EC 6.1.1.6
   tRNA(Lys) + ATP + L-Lysine ⇌ L-Lysyl-tRNA + PPi + AMP  (cytosol)
   Genes: bga:BG0682

19. L-Leucine:tRNA(Leu) ligase (AMP-forming), EC 6.1.1.4
   L-Leucine + tRNA(Leu) + ATP ⇌ L-Leucyl-tRNA + PPi + AMP + H+  (cytosol)
   Genes: bga:BG0254

20. Histidyl-tRNA synthetase, EC 6.1.1.21
   L-Histidine + tRNA(His) + ATP ⇌ L-Histidyl-tRNA(His) + PPi + AMP + H+  (cytosol)
   Genes: bga:BG0137

21. Glycine:tRNA(Gly) ligase (AMP-forming), EC 6.1.1.14
   ATP + Glycine + tRNA(Gly) ⇌ PPi + AMP + H+ + Glycyl-tRNA(Gly)  (cytosol)
   Genes: bga:BG0370